Cardiolipin Biosynthesis CL(a-13:0/i-16:0/i-17:0/i-20:0) (SMP0046756, PW047662)

Organism: Homo sapiens
Category: Disease

Summary
Cardiolipin (CL) is an important component of the inner mitochondrial membrane where it constitutes about 20% of the total lipid composition. It is essential for the optimal function of numerous enzymes that are involved in mitochondrial energy metabolism. (Wikipedia) Cardiolipin biosynthesis occurs mainly in the mitochondria, but there also exists an alternative synthesis route for CDP-diacylglycerol that takes place in the endoplasmic reticulum. This second route may supplement this pathway. All membrane-localized enzymes are coloured dark green in the image. First, dihydroxyacetone phosphate (or glycerone phosphate) from glycolysis is used by the cytosolic enzyme glycerol-3-phosphate dehydrogenase [NAD(+)] to synthesize sn-glycerol 3-phosphate. Second, the mitochondrial outer membrane enzyme glycerol-3-phosphate acyltransferase esterifies an acyl-group to the sn-1 position of sn-glycerol 3-phosphate to form 1-acyl-sn-glycerol 3-phosphate (lysophosphatidic acid or LPA). Third, the enzyme 1-acyl-sn-glycerol-3-phosphate acyltransferase converts LPA into phosphatidic acid (PA or 1,2-diacyl-sn-glycerol 3-phosphate) by esterifying an acyl-group to the sn-2 position of the glycerol backbone. PA is then transferred to the inner mitochondrial membrane to continue cardiolipin synthesis. Fourth, magnesium-dependent phosphatidate cytidylyltransferase catalyzes the conversion of PA into CDP-diacylglycerol. Fifth, CDP-diacylglycerol--glycerol-3-phosphate 3-phosphatidyltransferase synthesizes phosphatidylglycerophosphate (PGP). Sixth, phosphatidylglycerophosphatase and protein-tyrosine phosphatase dephosphorylates PGP to form phosphatidylglycerol (PG). Last, cardiolipin synthase catalyzes the synthesis of cardiolipin by transferring a phosphatidyl group from a second CDP-diacylglycerol to PG. It requires a divalent metal cation cofactor. Newly synthesized cardiolipins undergo remodeling, a process carried out by the enzyme tafazzin. A mutated tafazzin gene disrupts this post-synthetic remodeling and causes Barth syndrome (BTHS), an X-linked human disease (PMID: 16973164). BTHS patients seem to lack acyl specificity and consequently, many potential cardiolipin species can exist (PMID: 16226238).

Proteins
Phosphatidate cytidylyltransferase 2 (CDS2, O95674); Cardiolipin synthase (CRLS1, Q9UJA2); CDP-diacylglycerol--glycerol-3-phosphate 3-phosphatidyltransferase, mitochondrial (PGS1, Q32NB8); Glycerol-3-phosphate acyltransferase 1, mitochondrial (GPAM, Q9HCL2); Glycerol-3-phosphate dehydrogenase [NAD(+)], cytoplasmic (GPD1, P21695); Phosphatidylglycerophosphatase and protein-tyrosine phosphatase 1 (PTPMT1, Q8WUK0); 1-acyl-sn-glycerol-3-phosphate acyltransferase epsilon (AGPAT5, Q9NUQ2)

Metabolites
Anteisotridecanoyl-CoA; CDP-DG(a-13:0/i-16:0); CDP-DG(i-17:0/i-20:0); CL(a-13:0/i-16:0/i-17:0/i-20:0); Coenzyme A; Cytidine monophosphate; Cytidine triphosphate; Dihydroxyacetone phosphate; Glycerol 3-phosphate; Hydrogen Ion; Isohexadecanoyl-CoA; LPA(a-13:0/0:0); NAD; NADH; PA(a-13:0/i-16:0); PG(a-13:0/i-16:0); PGP(a-13:0/i-16:0); Phosphate; Pyrophosphate; Water

Reactions and transport
1. NADH + Dihydroxyacetone phosphate + Hydrogen Ion => NAD + Glycerol 3-phosphate; catalysed by Glycerol-3-phosphate dehydrogenase [NAD(+)], cytoplasmic (GPD1)
2. Anteisotridecanoyl-CoA + Glycerol 3-phosphate => Coenzyme A + LPA(a-13:0/0:0); catalysed by Glycerol-3-phosphate acyltransferase 1, mitochondrial (GPAM)
3. Isohexadecanoyl-CoA + LPA(a-13:0/0:0) => Coenzyme A + PA(a-13:0/i-16:0); catalysed by 1-acyl-sn-glycerol-3-phosphate acyltransferase epsilon (AGPAT5)
4. Cytidine triphosphate + PA(a-13:0/i-16:0) => CDP-DG(a-13:0/i-16:0) + Pyrophosphate; catalysed by Phosphatidate cytidylyltransferase 2 (CDS2); EC 2.7.7.41
5. CDP-DG(a-13:0/i-16:0) + Glycerol 3-phosphate => Cytidine monophosphate + PGP(a-13:0/i-16:0); catalysed by CDP-diacylglycerol--glycerol-3-phosphate 3-phosphatidyltransferase, mitochondrial (PGS1); EC 2.7.8.5
6. Water + PGP(a-13:0/i-16:0) => Phosphate + PG(a-13:0/i-16:0); catalysed by Phosphatidylglycerophosphatase and protein-tyrosine phosphatase 1 (PTPMT1)
7. CDP-DG(i-17:0/i-20:0) + PG(a-13:0/i-16:0) => Cytidine monophosphate + CL(a-13:0/i-16:0/i-17:0/i-20:0); catalysed by Cardiolipin synthase (CRLS1)

Linked pathways
Glycolysis via Dihydroxyacetone phosphate

References
PMID 16678169, PMID 21173190, PMID 22409430, PMID 18238778, PMID 16460752, PMID 24549054, PMID 7772607, PMID 14702039, PMID 17974005